One subsystem of SRR9219891.asm1 (Gibbons-Lab/2021_microbiome_course_data), a genome-scale metabolic model of an organism or community that the file does not name: 31 reactions and 35 genes.
The model file names no subsystems; reactions are grouped by the subsystem or pathway that their identifiers have in BiGG, VMH, KEGG or MetaCyc, so a group may be only a fragment of its pathway.

1. Phosphoribosylaminoimidazole carboxylase (mutase rxn), EC 5.4.99.18
   5-amino-1-(5-phospho-D-ribosyl)imidazole-4-carboxylate <=> 5-phosphoribosyl-5-carboxyaminoimidazole  (cytosol)
   Genes: k141_52_192

2. Aminoimidazole riboside kinase
   Aminoimidazole-riboside + ATP => ADP + 5-amino-1-(5-phospho-D-ribosyl)imidazole + 3 H+  (cytosol)
   Genes: k141_70_138

3. Phosphoribosylaminoimidazole carboxylase, EC 6.3.4.18
   5-amino-1-(5-phospho-D-ribosyl)imidazole + ATP + Bicarbonate => 5-phosphoribosyl-5-carboxyaminoimidazole + ADP + H+ + Phosphate  (cytosol)
   Genes: k141_52_193

4. Aspartate carbamoyltransferase, EC 2.1.3.2
   L-Aspartate + Carbamoyl phosphate => N-Carbamoyl-L-aspartate + H+ + Phosphate  (cytosol)
   Genes: k141_76_83 or k141_86_6 or (k141_86_6 and k141_86_7)

5. Dihydroorotase, EC 3.5.2.3
   (S)-Dihydroorotate + H2O <=> N-Carbamoyl-L-aspartate + H+  (cytosol)
   Genes: k141_40_445 or k141_52_203 or k141_76_187 or k141_86_6

6. CTP synthase (glutamine), EC 6.3.4.2
   ATP + L-Glutamine + H2O + UTP => ADP + CTP + L-Glutamate + 2 H+ + Phosphate  (cytosol)
   Genes: k141_70_147

7. Dihydoorotic acid dehydrogenase (quinone8)
   (S)-Dihydroorotate + Ubiquinone-8 => Orotate + Ubiquinol-8  (cytosol)
   Genes: k141_40_544

8. Orotate phosphoribosyltransferase, EC 2.4.2.10
   Orotidine 5'-phosphate + Diphosphate <=> Orotate + 5-Phospho-alpha-D-ribose 1-diphosphate  (cytosol)
   Genes: k141_95_103

9. Glutamine phosphoribosyldiphosphate amidotransferase, EC 2.4.2.14
   L-Glutamine + H2O + 5-Phospho-alpha-D-ribose 1-diphosphate => L-Glutamate + Diphosphate + 5-Phospho-beta-D-ribosylamine  (cytosol)
   Genes: k141_60_77

10. Phosphoribosylglycinamide synthase, EC 6.3.4.13
   ATP + Glycine + 5-Phospho-beta-D-ribosylamine <=> ADP + N1-(5-Phospho-D-ribosyl)glycinamide + H+ + Phosphate  (cytosol)
   Genes: k141_85_26

11. Phosphoribosylglycinamide formyltransferase, EC 2.1.2.2
   10-Formyltetrahydrofolate + N1-(5-Phospho-D-ribosyl)glycinamide <=> N2-Formyl-N1-(5-phospho-D-ribosyl)glycinamide + H+ + 5,6,7,8-Tetrahydrofolate  (cytosol)
   Genes: k141_111_344 or k141_60_230 or k141_85_26

12. Phosphoribosylformylglycinamidine synthase, EC 6.3.5.3
   ATP + N2-Formyl-N1-(5-phospho-D-ribosyl)glycinamide + L-Glutamine + H2O => ADP + 2-(Formamido)-N1-(5-phospho-D-ribosyl)acetamidine + L-Glutamate + 2 H+ + Phosphate  (cytosol)
   Genes: k141_60_285

13. Phosphoribosylaminoimidazole synthase, EC 6.3.3.1
   ATP + 2-(Formamido)-N1-(5-phospho-D-ribosyl)acetamidine => ADP + 5-amino-1-(5-phospho-D-ribosyl)imidazole + H+ + Phosphate  (cytosol)
   Genes: k141_60_229 or k141_85_26

14. Phosphoribosylaminoimidazolecarboxamide formyltransferase, EC 2.1.2.3
   10-Formyltetrahydrofolate + 5-Amino-1-(5-Phospho-D-ribosyl)imidazole-4-carboxamide <=> 5-Formamido-1-(5-phospho-D-ribosyl)imidazole-4-carboxamide + 5,6,7,8-Tetrahydrofolate  (cytosol)
   Genes: k141_85_27

15. IMP cyclohydrolase, EC 2.1.2.3, 3.5.4.10
   H2O + IMP <=> 5-Formamido-1-(5-phospho-D-ribosyl)imidazole-4-carboxamide  (cytosol)
   Genes: k141_85_27

16. GAR transformylase-T, EC 2.1.2.-
   ATP + Formate + N1-(5-Phospho-D-ribosyl)glycinamide => ADP + N2-Formyl-N1-(5-phospho-D-ribosyl)glycinamide + H+ + Phosphate  (cytosol)
   Genes: k141_111_344 or k141_60_230

17. Dihydroorotic acid (menaquinone-8)
   (S)-Dihydroorotate + Menaquinone 8 => Menaquinol 8 + Orotate  (cytosol)
   Genes: k141_40_544

18. Dihydoorotic acid dehydrogenase  irreversible, EC 1.3.99.11
   (S)-Dihydroorotate + O2 => Hydrogen peroxide + Orotate  (cytosol)
   Genes: k141_40_544 or k141_84_86

19. Orotidine-5'-phosphate decarboxylase, EC 4.1.1.23
   H+ + Orotidine 5'-phosphate => CO2 + UMP  (cytosol)
   Genes: k141_40_75

20. Phosphoribosylaminoimidazolesuccinocarboxamide synthase, EC 6.3.2.6
   5-amino-1-(5-phospho-D-ribosyl)imidazole-4-carboxylate + L-Aspartate + ATP => (S)-2-[5-Amino-1-(5-phospho-D-ribosyl)imidazole-4-carboxamido]succinate + ADP + H+ + Phosphate  (cytosol)
   Genes: k141_60_217

21. Adenylosuccinate lyase, EC 4.3.2.2
   (S)-2-[5-Amino-1-(5-phospho-D-ribosyl)imidazole-4-carboxamido]succinate <=> 5-Amino-1-(5-Phospho-D-ribosyl)imidazole-4-carboxamide + Fumarate  (cytosol)
   Genes: k141_40_377

22. Adenylsuccinate lyase, EC 4.3.2.2
   N6-(1,2-Dicarboxyethyl)-AMP <=> AMP + Fumarate  (cytosol)
   Genes: k141_40_377

23. Fumarate dependent DHORD, EC 1.3.98.1
   (S)-Dihydroorotate + Fumarate => Orotate + Succinate  (cytosol)
   Genes: k141_40_544

24. Pseudouridine kinase
   ATP + Pseudouridine => ADP + H+ + Pseudouridine 5 phosphate  (cytosol)
   Genes: k141_84_68

25. YUMP synthetase
   Alpha-D-Ribose 5-phosphate + Uracil <=> H2O + Pseudouridine 5 phosphate  (cytosol)
   Genes: k141_76_58 or k141_84_69 or k141_94_102 or (k141_40_91 and k141_70_3 and k141_84_50)

26. Adenylosuccinate synthase, EC 6.3.4.4
   L-Aspartate + GTP + IMP => N6-(1,2-Dicarboxyethyl)-AMP + GDP + 2 H+ + Phosphate  (cytosol)
   Genes: k141_86_77

27. Guanylate kinase  GMPdATP, EC 2.7.4.8
   DATP + GMP <=> DADP + GDP  (cytosol)
   Genes: k141_95_108

28. GMP reductase, EC 1.7.1.7
   GMP + 2 H+ + NADPH => IMP + NADP+ + Ammonium  (cytosol)
   Genes: k141_76_10

29. IMP dehydrogenase, EC 1.1.1.205
   H2O + IMP + NAD+ => H+ + NADH + Xanthosine 5'-phosphate  (cytosol)
   Genes: k141_60_239

30. GMP synthase, EC 6.3.5.2
   ATP + Ammonium + Xanthosine 5'-phosphate => AMP + GMP + 2 H+ + Diphosphate  (cytosol)
   Genes: k141_60_238

31. GMP synthase, EC 6.3.5.2
   ATP + L-Glutamine + H2O + Xanthosine 5'-phosphate => AMP + L-Glutamate + GMP + 2 H+ + Diphosphate  (cytosol)
   Genes: k141_60_238

Genes: k141_40_377, k141_86_77, k141_85_27, k141_52_193, k141_52_192, k141_70_138, k141_76_83, k141_86_6, k141_86_7, k141_70_147, k141_40_544, k141_84_86, k141_40_445, k141_52_203, k141_76_187, k141_111_344, k141_60_230, k141_85_26, k141_95_108, k141_60_77, k141_76_10, k141_60_238, k141_60_239, k141_40_75, k141_95_103, k141_60_229, k141_60_217, k141_60_285, k141_84_68, k141_76_58, k141_84_69, k141_94_102, k141_40_91, k141_70_3, k141_84_50

Subsystem: Purine and Pyrimidine Biosynthesis